One subsystem of combine_halo_meta100_iML1515_gap_fill_with_core_biomass_without_missing_genes (Halo-GEM), a genome-scale metabolic model of an organism that the file does not name: 3 reactions and 1 gene.

- coenzyme A + 3-oxo-2-(cis-2'-pentenyl)-cyclopentane-1-(3-oxobutanoyl)-CoA -> acetyl-CoA + (+)-7-epi-jasmonoyl-CoA in the cytosol. 3-oxoacyl CoA thiolase;3-ketoacyl-CoA thiolase, peroxisomal;OPC4-3-ketoacyl-CoA thiolase (EC 2.3.1.16), encoded by g2206.
- coenzyme A + 3-oxo-2-(cis-2'-pentenyl)-cyclopentane-1-(3-oxohexanoyl)-CoA -> acetyl-CoA + 3-oxo-2-(cis-2'-pentenyl)-cyclopentane-1-butanoyl-CoA in the cytosol. OPC6-3-ketoacyl-CoA thiolase;3-ketoacyl-CoA thiolase, peroxisomal;3-oxoacyl CoA thiolase (EC 2.3.1.16), encoded by g2206.
- coenzyme A + 3-oxo-2-(cis-2'-pentenyl)-cyclopentane-1-(3-oxooctanoyl)-CoA -> acetyl-CoA + 3-oxo-2-(cis-2'-pentenyl)-cyclopentane-1-hexanoyl-CoA in the cytosol. 3-ketoacyl-CoA thiolase, peroxisomal;3-oxoacyl CoA thiolase;OPC8-3-ketoacyl-CoA thiolase (EC 2.3.1.16), encoded by g2206.

Subsystem: jasmonic acid biosynthesis